One subsystem of Ax_model_Jan_17_2025 (sDiegoMart/coralme), a genome-scale metabolic model of Achromobacter: 14 reactions and 13 genes.

1. Murein polymerizing transglycosylase
   2 Undecaprenyl-diphospho-N-acetylmuramoyl-(N-acetylglucosamine)-L-ala-D-glu-meso-2,6-diaminopimeloyl-D-ala-D-ala [cytosol] => 2 H+ [cytosol] + Two linked disacharide pentapeptide murein units (uncrosslinked, middle of chain) [periplasm] + 2 Undecaprenyl diphosphate [cytosol]
   Genes: (222.273.peg.886 and 222.273.peg.651) or (222.273.peg.2266 and 222.273.peg.886) or (222.273.peg.3972 and 222.273.peg.886) or (222.273.peg.5968 and 222.273.peg.886)

2. Murein polymerizing transglycosylase 2 (three linked units)
   Two linked disacharide pentapeptide murein units (uncrosslinked, middle of chain) [periplasm] + Undecaprenyl-diphospho-N-acetylmuramoyl-(N-acetylglucosamine)-L-ala-D-glu-meso-2,6-diaminopimeloyl-D-ala-D-ala [cytosol] => H+ [cytosol] + Undecaprenyl diphosphate [cytosol] + Three linked disacharide pentapeptide murein units (uncrosslinked, middle of chain) [periplasm]
   Genes: (222.273.peg.886 and 222.273.peg.651) or (222.273.peg.2266 and 222.273.peg.886) or (222.273.peg.3972 and 222.273.peg.886) or (222.273.peg.5968 and 222.273.peg.886)

3. Murein crosslinking transpeptidase 1A:(A2pm->D-ala) (periplasm)
   Three linked disacharide pentapeptide murein units (uncrosslinked, middle of chain) => Three disacharide linked murein units (pentapeptide crosslinked tetrapeptide (A2pm->D-ala) tetrapeptide corsslinked tetrapeptide (A2pm->D-ala)) (middle of chain) + 2 D-Alanine  (periplasm)
   Genes: (222.273.peg.5771 and 222.273.peg.882 and 222.273.peg.2266) or (222.273.peg.5771 and 222.273.peg.882 and 222.273.peg.5968)

4. Murein D,D-carboxypeptidase (murein5px4px4p) (periplasm), EC 3.4.16.4
   H2O + Three disacharide linked murein units (pentapeptide crosslinked tetrapeptide (A2pm->D-ala) tetrapeptide corsslinked tetrapeptide (A2pm->D-ala)) (middle of chain) => D-Alanine + Three disacharide linked murein units (tetrapeptide crosslinked tetrapeptide (A2pm->D-ala) & tetrapeptide corsslinked tetrapeptide (A2pm->D-ala)) (middle of chain)  (periplasm)
   Genes: 222.273.peg.4688 or 222.273.peg.4935 or 222.273.peg.4936 or 222.273.peg.5771 or 222.273.peg.5884

5. Murein crosslinking transpeptidase 1A:(A2pm->D-ala) (periplasm)
   Two linked disacharide pentapeptide murein units (uncrosslinked, middle of chain) => Two disacharide linked murein units, pentapeptide crosslinked tetrapeptide (A2pm->D-ala) (middle of chain) + D-Alanine  (periplasm)
   Genes: (222.273.peg.5771 and 222.273.peg.882 and 222.273.peg.2266) or (222.273.peg.5771 and 222.273.peg.882 and 222.273.peg.5968)

6. Murein D,D-carboxypeptidase (murein5px4p) (periplasm), EC 3.4.16.4
   H2O + Two disacharide linked murein units, pentapeptide crosslinked tetrapeptide (A2pm->D-ala) (middle of chain) => Two disacharide linked murein units, tetrapeptide corsslinked tetrapeptide (A2pm->D-ala) (middle of chain) + D-Alanine  (periplasm)
   Genes: 222.273.peg.4688 or 222.273.peg.5884 or 222.273.peg.4935 or 222.273.peg.4688 or 222.273.peg.5884 or 222.273.peg.4688 or 222.273.peg.5884

7. Murein L,D-carboxypeptidase (murein5px4p) (periplasm), EC 3.4.17.13
   H2O + Two disacharide linked murein units, pentapeptide crosslinked tetrapeptide (A2pm->D-ala) (middle of chain) => Two disacharide linked murein units, tripeptide crosslinked tetrapeptide (A2pm->D-ala) (middle of chain) + D-Alanyl-D-alanine  (periplasm)
   Genes: 222.273.peg.3035 or 222.273.peg.3291

8. Murein D,D-carboxypeptidase (murein5p5p) (periplasm), EC 3.4.16.4
   Two linked disacharide pentapeptide murein units (uncrosslinked, middle of chain) + H2O => Two linked disacharide pentapeptide and tetrapeptide murein units (uncrosslinked, middle of chain) + D-Alanine  (periplasm)
   Genes: 222.273.peg.4688 or 222.273.peg.4935 or 222.273.peg.4936 or 222.273.peg.5771 or 222.273.peg.5884

9. Murein D,D-carboxypeptidase (murein5p4p) (periplasm), EC 3.4.16.4
   H2O + Two linked disacharide pentapeptide and tetrapeptide murein units (uncrosslinked, middle of chain) => Two linked disacharide tetrapeptide murein units (uncrosslinked, middle of chain) + D-Alanine  (periplasm)
   Genes: 222.273.peg.4688 or 222.273.peg.4935 or 222.273.peg.4936 or 222.273.peg.5771 or 222.273.peg.5884

10. Murein L,D-carboxypeptidase (murein4p4p) (periplasm), EC 3.4.17.13
   H2O + Two linked disacharide tetrapeptide murein units (uncrosslinked, middle of chain) => D-Alanine + Two linked disacharide tetrapeptide and tripeptide murein units (uncrosslinked, middle of chain)  (periplasm)
   Genes: 222.273.peg.3035 or 222.273.peg.3291

11. Murein L,D-carboxypeptidase (murein4p3p) (periplasm), EC 3.4.17.13
   H2O + Two linked disacharide tetrapeptide and tripeptide murein units (uncrosslinked, middle of chain) => Two linked disacharide tripeptide murein units (uncrosslinked, middle of chain) + D-Alanine  (periplasm)
   Genes: 222.273.peg.3035 or 222.273.peg.3291

12. Murein L,D-carboxypeptidase (murein5p5p) (periplasm), EC 3.4.17.13
   Two linked disacharide pentapeptide murein units (uncrosslinked, middle of chain) + H2O => D-Alanyl-D-alanine + Two linked disacharide pentapeptide and tripeptide murein units (uncrosslinked, middle of chain)  (periplasm)
   Genes: 222.273.peg.3035 or 222.273.peg.3291

13. Murein D,D-carboxypeptidase (murein5p3p) (periplasm), EC 3.4.16.4
   H2O + Two linked disacharide pentapeptide and tripeptide murein units (uncrosslinked, middle of chain) => D-Alanine + Two linked disacharide tetrapeptide and tripeptide murein units (uncrosslinked, middle of chain)  (periplasm)
   Genes: 222.273.peg.4688 or 222.273.peg.4935 or 222.273.peg.4936 or 222.273.peg.5771 or 222.273.peg.5884

14. Murein L,D-carboxypeptidase (murein5px3p) (periplasm), EC 3.4.17.13
   H2O + Two disacharide linked murein units, pentapeptide corsslinked tripeptide (A2pm->A2pm) (middle of chain) => D-Alanyl-D-alanine + Two disacharide linked murein units, tripeptide crosslinked tripeptide (A2pm->A2pm) (middle of chain)  (periplasm)
   Genes: 222.273.peg.3035 or 222.273.peg.3291

Genes: 222.273.peg.4688, 222.273.peg.5884, 222.273.peg.4935, 222.273.peg.886, 222.273.peg.651, 222.273.peg.2266, 222.273.peg.3972, 222.273.peg.5968, 222.273.peg.5771, 222.273.peg.882, 222.273.peg.4936, 222.273.peg.3035, 222.273.peg.3291

Subsystem: Murein Biosynthesis